Transport [c, n] in Saccharomyces cerevisiae S288C
Subsystem of The Consensus Genome-Scale Metabolic Model of Yeast (hongzhonglu/digital_cell_course), a genome-scale metabolic model of Saccharomyces cerevisiae S288C. It holds 49 reactions.

- myo-inositol 1,3,4,5,6-pentakisphosphate [cytoplasm] <=> myo-inositol 1,3,4,5,6-pentakisphosphate [nucleus]. 1D-myo-inositol 1,3,4,5,6-pentakisphosphate diffusion, no gene assigned. MetaNetX MNXR125284.
- 2-oxoglutarate [cytoplasm] <=> 2-oxoglutarate [nucleus]. 2-oxoglutarate transport, no gene assigned. MetaNetX MNXR95663.
- acetate [cytoplasm] <=> acetate [nucleus]. acetate transport, no gene assigned. MetaNetX MNXR95431.
- acetyl-CoA [cytoplasm] <=> acetyl-CoA [nucleus]. acetyl-CoA transport, no gene assigned. MetaNetX MNXR95223.
- ADP [cytoplasm] <=> ADP [nucleus]. ADP transport, no gene assigned. MetaNetX MNXR95484.
- AMP [nucleus] <=> AMP [cytoplasm]. AMP transport, no gene assigned. MetaNetX MNXR95830.
- ATP [cytoplasm] <=> ATP [nucleus]. ATP diffusion, no gene assigned. MetaNetX MNXR96140.
- bicarbonate [cytoplasm] <=> bicarbonate [nucleus]. bicarbonate transport, no gene assigned. MetaNetX MNXR100484.
- CDP [cytoplasm] <=> CDP [nucleus]. CDP transport, no gene assigned. MetaNetX MNXR96562.
- carbon dioxide [nucleus] <=> carbon dioxide [cytoplasm]. CO2 transport, no gene assigned. MetaNetX MNXR96810.
- coenzyme A [cytoplasm] <=> coenzyme A [nucleus]. coenzyme A transport, no gene assigned. MetaNetX MNXR96815.
- dADP [cytoplasm] <=> dADP [nucleus]. dADP transport, no gene assigned. MetaNetX MNXR97082.
- dCDP [cytoplasm] <=> dCDP [nucleus]. dCDP transport, no gene assigned. MetaNetX MNXR97182.
- deamido-NAD(+) [cytoplasm] <=> deamido-NAD(+) [nucleus]. deamino-NAD+ diffusion, no gene assigned. MetaNetX MNXR97625.
- dGDP [cytoplasm] <=> dGDP [nucleus]. dGDP transport, no gene assigned. MetaNetX MNXR97314.
- dUDP [cytoplasm] <=> dUDP [nucleus]. dUDP diffusion, no gene assigned. MetaNetX MNXR97812.
- dUMP [cytoplasm] <=> dUMP [nucleus]. dUMP transport, no gene assigned. MetaNetX MNXR97813.
- GDP [cytoplasm] <=> GDP [nucleus]. GDP transport, no gene assigned. MetaNetX MNXR100096.
- H+ [cytoplasm] <=> H+ [nucleus]. H+ diffusion, no gene assigned. MetaNetX MNXR100765.
- hydrogen peroxide [cytoplasm] <=> hydrogen peroxide [nucleus]. hydrogen peroxide transport, no gene assigned. MetaNetX MNXR98640.
- myo-inositol hexakisphosphate [cytoplasm] <=> myo-inositol hexakisphosphate [nucleus]. inositol hexakisphosphate transport, no gene assigned. MetaNetX MNXR101585.
- L-glutamate [cytoplasm] <=> L-glutamate [nucleus]. L-glutamate transport, no gene assigned. MetaNetX MNXR100301.
- L-glutamine [cytoplasm] <=> L-glutamine [nucleus]. L-glutamine transport, no gene assigned. MetaNetX MNXR100259.
- nicotinamide [cytoplasm] <=> nicotinamide [nucleus]. nicotinamide diffusion, no gene assigned. MetaNetX MNXR101918.
- NMN [cytoplasm] <=> NMN [nucleus]. NMN transport, no gene assigned. MetaNetX MNXR101972.
- UMP [cytoplasm] <=> UMP [nucleus]. UMP transport, no gene assigned. MetaNetX MNXR105127.
- H2O [cytoplasm] <=> H2O [nucleus]. water diffusion, no gene assigned. MetaNetX MNXR98641.
- 1-phosphatidyl-1D-myo-inositol 4,5-bisphosphate (1-16:0, 2-16:1) [nucleus] <=> 1-phosphatidyl-1D-myo-inositol 4,5-bisphosphate (1-16:0, 2-16:1) [cytoplasm]. 1-phosphatidyl-1D-myo-inositol 4,5-bisphosphate (1-16:0, 2-16:1) transport, nucleus-cytoplasm, no gene assigned.
- 1-phosphatidyl-1D-myo-inositol 4,5-bisphosphate (1-16:1, 2-16:1) [nucleus] <=> 1-phosphatidyl-1D-myo-inositol 4,5-bisphosphate (1-16:1, 2-16:1) [cytoplasm]. 1-phosphatidyl-1D-myo-inositol 4,5-bisphosphate (1-16:1, 2-16:1) transport, nucleus-cytoplasm, no gene assigned.
- 1-phosphatidyl-1D-myo-inositol 4,5-bisphosphate (1-18:0, 2-16:1) [nucleus] <=> 1-phosphatidyl-1D-myo-inositol 4,5-bisphosphate (1-18:0, 2-16:1) [cytoplasm]. 1-phosphatidyl-1D-myo-inositol 4,5-bisphosphate (1-18:0, 2-16:1) transport, nucleus-cytoplasm, no gene assigned.
- 1-phosphatidyl-1D-myo-inositol 4,5-bisphosphate (1-18:1, 2-16:1) [nucleus] <=> 1-phosphatidyl-1D-myo-inositol 4,5-bisphosphate (1-18:1, 2-16:1) [cytoplasm]. 1-phosphatidyl-1D-myo-inositol 4,5-bisphosphate (1-18:1, 2-16:1) transport, nucleus-cytoplasm, no gene assigned.
- 1-phosphatidyl-1D-myo-inositol 4,5-bisphosphate (1-16:0, 2-18:1) [nucleus] <=> 1-phosphatidyl-1D-myo-inositol 4,5-bisphosphate (1-16:0, 2-18:1) [cytoplasm]. 1-phosphatidyl-1D-myo-inositol 4,5-bisphosphate (1-16:0, 2-18:1) transport, nucleus-cytoplasm, no gene assigned.
- 1-phosphatidyl-1D-myo-inositol 4,5-bisphosphate (1-16:1, 2-18:1) [nucleus] <=> 1-phosphatidyl-1D-myo-inositol 4,5-bisphosphate (1-16:1, 2-18:1) [cytoplasm]. 1-phosphatidyl-1D-myo-inositol 4,5-bisphosphate (1-16:1, 2-18:1) transport, nucleus-cytoplasm, no gene assigned.
- 1-phosphatidyl-1D-myo-inositol 4,5-bisphosphate (1-18:0, 2-18:1) [nucleus] <=> 1-phosphatidyl-1D-myo-inositol 4,5-bisphosphate (1-18:0, 2-18:1) [cytoplasm]. 1-phosphatidyl-1D-myo-inositol 4,5-bisphosphate (1-18:0, 2-18:1) transport, nucleus-cytoplasm, no gene assigned.
- 1-phosphatidyl-1D-myo-inositol 4,5-bisphosphate (1-18:1, 2-18:1) [nucleus] <=> 1-phosphatidyl-1D-myo-inositol 4,5-bisphosphate (1-18:1, 2-18:1) [cytoplasm]. 1-phosphatidyl-1D-myo-inositol 4,5-bisphosphate (1-18:1, 2-18:1) transport, nucleus-cytoplasm, no gene assigned.
- diglyceride (1-16:0, 2-16:1) [nucleus] <=> diglyceride (1-16:0, 2-16:1) [cytoplasm]. diglyceride (1-16:0, 2-16:1) transport, nucleus-cytoplasm, no gene assigned.
- diglyceride (1-16:1, 2-16:1) [nucleus] <=> diglyceride (1-16:1, 2-16:1) [cytoplasm]. diglyceride (1-16:1, 2-16:1) transport, nucleus-cytoplasm, no gene assigned.
- diglyceride (1-18:0, 2-16:1) [nucleus] <=> diglyceride (1-18:0, 2-16:1) [cytoplasm]. diglyceride (1-18:0, 2-16:1) transport, nucleus-cytoplasm, no gene assigned.
- diglyceride (1-18:1, 2-16:1) [nucleus] <=> diglyceride (1-18:1, 2-16:1) [cytoplasm]. diglyceride (1-18:1, 2-16:1) transport, nucleus-cytoplasm, no gene assigned.
- diglyceride (1-16:0, 2-18:1) [nucleus] <=> diglyceride (1-16:0, 2-18:1) [cytoplasm]. diglyceride (1-16:0, 2-18:1) transport, nucleus-cytoplasm, no gene assigned.
- diglyceride (1-16:1, 2-18:1) [nucleus] <=> diglyceride (1-16:1, 2-18:1) [cytoplasm]. diglyceride (1-16:1, 2-18:1) transport, nucleus-cytoplasm, no gene assigned.
- diglyceride (1-18:0, 2-18:1) [nucleus] <=> diglyceride (1-18:0, 2-18:1) [cytoplasm]. diglyceride (1-18:0, 2-18:1) transport, nucleus-cytoplasm, no gene assigned.
- diglyceride (1-18:1, 2-18:1) [nucleus] <=> diglyceride (1-18:1, 2-18:1) [cytoplasm]. diglyceride (1-18:1, 2-18:1) transport, nucleus-cytoplasm, no gene assigned.
- ADP-ribose [cytoplasm] <=> ADP-ribose [nucleus]. ADP-ribose transport, no gene assigned. MetaNetX MNXR95481. added after Gapfilling (PR #185); unknown transporter
- UDP [cytoplasm] <=> UDP [nucleus]. UDP transport, no gene assigned. MetaNetX MNXR105076. added after Gapfilling (PR #185); unknown transporter
- TRX1 disulphide [cytoplasm] <=> TRX1 disulphide [nucleus]. TRX1 disulphide transport, no gene assigned. MetaNetX MNXR104921. added after Gapfilling (PR #185); seed:rxn13406; unknown transporter
- (R)-acetoin [cytoplasm] + H+ [cytoplasm] <=> H+ [nucleus] + (R)-acetoin [nucleus]. (R)-acetoin transport, no gene assigned. MetaNetX MNXR95426. added after Gapfilling (PR #185); unknown transporter
- S-adenosyl-L-methionine [cytoplasm] <=> S-adenosyl-L-methionine [nucleus]. S-adenosyl-L-methionine transport, no gene assigned. MetaNetX MNXR95809. added after Gapfilling (PR #185); seed:rxn09784;unknown transporter
- H+ [cytoplasm] + polyphosphate [cytoplasm] <=> H+ [nucleus] + polyphosphate [nucleus]. polyphosphate transport, c-n, no gene assigned. Volatile esters and polyphosphate curation (PR #337)